One subsystem of ModelinRefCondition_2ahhmp_c (bgoli/cbmpy-dev), a genome-scale metabolic model of an organism or community that the file does not name: 67 reactions.
The model file names no subsystems; reactions are grouped by the subsystem or pathway that their identifiers have in BiGG, VMH, KEGG or MetaCyc, so a group may be only a fragment of its pathway.

- ATP + Thiamin => ADP + H+ + Thiamin monophosphate in the cytosol. thiamine kinase (EC 2.7.1.89), no gene assigned.
- L-Glutamine + chorismate => L-Glutamate + 4-amino-4-deoxychorismate in the cytosol. 4-amino-4-deoxychorismate synthase (EC 2.6.1.85), no gene assigned.
- 4-amino-4-deoxychorismate => H+ + Pyruvate + 4-Aminobenzoate in the cytosol. 4-aminobenzoate synthase (EC 4.1.3.38), no gene assigned.
- H+ + Pyruvate + Glyceraldehyde 3-phosphate => CO2 + 1-deoxy-D-xylulose 5-phosphate in the cytosol. 1-deoxy-D-xylulose 5-phosphate synthase (EC 2.2.1.7), no gene assigned.
- ATP + L-Cysteine + 1-deoxy-D-xylulose 5-phosphate + L-Tyrosine => H+ + CO2 + H2O + Diphosphate + AMP + L-Alanine + 4-Hydroxy-benzyl alcohol + 4-Methyl-5-(2-phosphoethyl)-thiazole in the cytosol. thiazole phosphate synthesis, no gene assigned.
- H+ + 4-Methyl-5-(2-phosphoethyl)-thiazole + 2-Methyl-4-amino-5-hydroxymethylpyrimidine diphosphate => Diphosphate + Thiamin monophosphate in the cytosol. thiamine-phosphate diphosphorylase (EC 2.5.1.3), no gene assigned.
- H+ + L-Alanine + Pimeloyl-CoA <=> CO2 + CoA + 8-Amino-7-oxononanoate in the cytosol. 8-amino-7-oxononanoate synthase (EC 2.3.1.47), no gene assigned.
- NAD+ + 1-deoxy-D-xylulose 5-phosphate + O-Phospho-4-hydroxy-L-threonine => H+ + NADH + CO2 + 2 H2O + Phosphate + Pyridoxine 5'-phosphate in the cytosol. Pyridoxine 5'-phosphate synthase, no gene assigned.
- H+ + NADPH + 1-deoxy-D-xylulose 5-phosphate => NADP+ + 2-C-methyl-D-erythritol 4-phosphate in the cytosol. 1-deoxy-D-xylulose reductoisomerase (EC 1.1.1.267), no gene assigned.
- H+ + CTP + 2-C-methyl-D-erythritol 4-phosphate => Diphosphate + 4-(cytidine 5'-diphospho)-2-C-methyl-D-erythritol in the cytosol. 2-C-methyl-D-erythritol 4-phosphate cytidylyltransferase (EC 2.7.7.60), no gene assigned.
- ATP + 4-(cytidine 5'-diphospho)-2-C-methyl-D-erythritol => ADP + H+ + 2-phospho-4-(cytidine 5'-diphospho)-2-C-methyl-D-erythritol in the cytosol. 4-(cytidine 5'-diphospho)-2-C-methyl-D-erythritol kinase (EC 2.7.1.148), no gene assigned.
- 2-phospho-4-(cytidine 5'-diphospho)-2-C-methyl-D-erythritol => CMP + 2-C-methyl-D-erythritol 2,4-cyclodiphosphate in the cytosol. 2-C-methyl-D-erythritol 2,4-cyclodiphosphate synthase (EC 4.6.1.12), no gene assigned.
- ATP + L-Glutamate + tRNA (Glu) => Diphosphate + AMP + L-Glutamyl-tRNA(Glu) in the cytosol. Glutamyl-tRNA synthetase (EC 6.1.1, 6.1.1.17, 6.1.1.24), no gene assigned.
- H+ + NADPH + L-Glutamyl-tRNA(Glu) => NADP+ + L-Glutamate 1-semialdehyde + tRNA (Glu) in the cytosol. glutamyl-tRNA reductase (EC 1.2.1.70), no gene assigned.
- ATP + L-Glutamate + L-Cysteine => ADP + H+ + Phosphate + gamma-L-Glutamyl-L-cysteine in the cytosol. gamma-glutamylcysteine synthetase (EC 6.3.2.2), no gene assigned.
- ATP + Glycine + gamma-L-Glutamyl-L-cysteine => ADP + H+ + Phosphate + Reduced glutathione in the cytosol. glutathione synthetase (EC 6.3.2.3), no gene assigned.
- ATP + L-Glutamate + Dihydropteroate => ADP + H+ + Phosphate + 7,8-Dihydrofolate in the cytosol. dihydrofolate synthase (EC 6.3.2.12, 6.3.2.17), no gene assigned.
- H+ + NADPH + 7,8-Dihydrofolate <=> NADP+ + 5,6,7,8-Tetrahydrofolate in the cytosol. dihydrofolate reductase (EC 1.5.1.3), no gene assigned.
- H+ + L-Aspartate => CO2 + beta-Alanine in the cytosol. aspartate 1-decarboxylase (EC 4.1.1.11, 4.1.1.15), no gene assigned.
- ATP + beta-Alanine + (R)-Pantoate => H+ + Diphosphate + AMP + (R)-Pantothenate in the cytosol. pantothenate synthase (EC 6.3.2.1), no gene assigned.
- ATP + (R)-Pantothenate => ADP + H+ + D-4'-Phosphopantothenate in the cytosol. pantothenate kinase (EC 2.7.1.33), no gene assigned.
- ATP + Dephospho-CoA => ADP + H+ + CoA in the cytosol. dephospho-CoA kinase (EC 2.7.1.24), no gene assigned.
- chorismate <=> Isochorismate in the cytosol. isochorismate synthase (EC 5.4.4.2), no gene assigned.
- Isochorismate + Succinate semialdehyde-thiamin diphosphate anion => Pyruvate + Thiamine diphosphate + 2-Succinyl-6-hydroxy-2,4-cyclohexadiene-1-carboxylate in the cytosol. 2-succinyl-6-hydroxy-2,4-cyclohexadiene 1-carboxylate synthase, no gene assigned.
- 2-Succinyl-6-hydroxy-2,4-cyclohexadiene-1-carboxylate => H2O + o-Succinylbenzoate in the cytosol. O-succinylbenzoate-CoA synthase (EC 4.2.1.113), no gene assigned.
- ATP + CoA + o-Succinylbenzoate => Diphosphate + AMP + O-Succinylbenzoyl-CoA in the cytosol. o-succinylbenzoate-CoA ligase (EC 6.2.1.26), no gene assigned.
- O-Succinylbenzoyl-CoA => CoA + 1,4-Dihydroxy-2-naphthoate in the cytosol. naphthoate synthase (EC 4.1.3.36), no gene assigned.
- H+ + 2-Oxoglutarate + Thiamine diphosphate => CO2 + Succinate semialdehyde-thiamin diphosphate anion in the cytosol. 2-oxoglutarate decarboxylase (EC 4.1.1.71), no gene assigned.
- ATP + H+ + NMN => NAD+ + Diphosphate in the cytosol. nicotinamide-nucleotide adenylyltransferase (EC 2.7.7.1, 2.7.7.18), no gene assigned.
- S-Adenosyl-L-methionine + Dethiobiotin + Sulfur => H+ + Biotin + 5'-Deoxyadenosine + L-Methionine in the cytosol. Biotin synthase (EC 2.8.1.6), no gene assigned.
- Isopentenyl diphosphate <=> Dimethylallyl diphosphate in the cytosol. isopentenyl-diphosphate D-isomerase (EC 5.3.3.2), no gene assigned.
- Dimethylallyl diphosphate + Isopentenyl diphosphate => Diphosphate + Geranyl diphosphate in the cytosol. dimethylallyltranstransferase (EC 2.5.1.1), no gene assigned.
- Isopentenyl diphosphate + Geranyl diphosphate => Diphosphate + Farnesyl diphosphate in the cytosol. geranyltranstransferase (EC 2.5.1.10), no gene assigned.
- H2O + Protoheme + Farnesyl diphosphate => Diphosphate + Heme O in the cytosol. Heme O synthase (EC 2.5.1.-), no gene assigned.
- H2O + Heme O => 4 H+ + Heme A in the cytosol. Heme A synthase (EC 1.3), no gene assigned.
- H+ + Adenosyl cobinamide phosphate + GTP => Adenosine-GDP-cobinamide + Diphosphate in the cytosol. Adenosyl cobinamide phosphate guanyltransferase (EC 2.7.7.62), no gene assigned.
- Adenosine-GDP-cobinamide + N1-(alpha-D-ribosyl)-5,6-dimethylbenzimidazole => H+ + Adenosylcobalamin + GMP in the cytosol. Adenosylcobalamin 5'-phosphate synthase (EC 2.7.8.26), no gene assigned.
- NAD+ + H2O => H+ + ADPribose + Nicotinamide in the cytosol. NAD nucleosidase (EC 3.2.2.5, 3.2.2.6, 3.5.1.-), no gene assigned.
- O2 + L-Aspartate => H+ + Hydrogen peroxide + Iminoaspartate in the cytosol. L-aspartate oxidase (EC 1.4.3.16), no gene assigned.
- Iminoaspartate + Dihydroxyacetone phosphate => 2 H2O + Phosphate + Quinolinate in the cytosol. quinolinate synthase (EC 2.5.1.72), no gene assigned.
- 2 H+ + 5-Phospho-alpha-D-ribose 1-diphosphate + Quinolinate => CO2 + Diphosphate + Nicotinate D-ribonucleotide in the cytosol. nicotinate-nucleotide diphosphorylase (carboxylating) (EC 2.4.2.19), no gene assigned.
- H+ + NADPH + 5-Amino-6-(5'-phosphoribosylamino)uracil => NADP+ + 5-Amino-6-(5'-phosphoribitylamino)uracil in the cytosol. 5-amino-6-(5-phosphoribosylamino)uracil reductase (EC 1.1.1.193), no gene assigned.
- H2O + 5-Amino-6-(5'-phosphoribitylamino)uracil => Phosphate + 4-(1-D-Ribitylamino)-5-aminouracil in the cytosol. pyrimidine phosphatase (EC 3.1.3.-, 3.1.3.104), no gene assigned.
- 3,4-dihydroxy-2-butanone 4-phosphate + 4-(1-D-Ribitylamino)-5-aminouracil => 2 H2O + Phosphate + 6,7-Dimethyl-8-(1-D-ribityl)lumazine in the cytosol. riboflavin synthase (EC 2.5.1.78, 2.5.1.9), no gene assigned.
- 2 6,7-Dimethyl-8-(1-D-ribityl)lumazine => Riboflavin + 4-(1-D-Ribitylamino)-5-aminouracil in the cytosol. riboflavin synthase(b) (EC 2.5.1.9), no gene assigned.
- ATP + Riboflavin => ADP + H+ + FMN in the cytosol. riboflavin kinase (EC 2.7.1.26), no gene assigned.
- ATP + H+ + FMN => Diphosphate + FAD in the cytosol. FMN adenylyltransferase (EC 2.7.7.2), no gene assigned.
- D-Ribulose 5-phosphate => H+ + 3,4-dihydroxy-2-butanone 4-phosphate + Formate in the cytosol. 3,4-Dihydroxy-2-butanone-4-phosphate synthase (EC 4.1.99.12), no gene assigned.
- H+ + N-((R)-4-Phosphopantothenoyl)-L-cysteine => CO2 + Pantetheine 4'-phosphate in the cytosol. phosphopantothenoylcysteine decarboxylase (EC 4.1.1.36), no gene assigned.
- H2O + 3-Methyl-2-oxobutanoate + 5,10-Methylenetetrahydrofolate => 5,6,7,8-Tetrahydrofolate + 2-Dehydropantoate in the cytosol. 3-methyl-2-oxobutanoate hydroxymethyltransferase (EC 2.1.2.11), no gene assigned.
- H+ + NADPH + 2-Dehydropantoate => NADP+ + (R)-Pantoate in the cytosol. 2-dehydropantoate 2-reductase (EC 1.1.1.169), no gene assigned.
- 2 5-Amino-4-oxopentanoate => H+ + 2 H2O + Porphobilinogen in the cytosol. porphobilinogen synthase (EC 4.2.1.24), no gene assigned.
- H2O + 4 Porphobilinogen => 4 Ammonium + Hydroxymethylbilane in the cytosol. hydroxymethylbilane synthase (EC 2.5.1.61, 4.3.1.8), no gene assigned.
- Hydroxymethylbilane => H2O + Uroporphyrinogen III in the cytosol. uroporphyrinogen-III synthase (EC 4.2.1.75), no gene assigned.
- 2 S-Adenosyl-L-methionine + Uroporphyrinogen III => H+ + 2 S-Adenosyl-L-homocysteine + dihydrosirohydrochlorin in the cytosol. uroporphyrinogen methyltransferase (EC 2.1.1.107), no gene assigned.
- 4 H+ + Uroporphyrinogen III => 4 CO2 + Coproporphyrinogen III in the cytosol. uroporphyrinogen decarboxylase (uroporphyrinogen III) (EC 4.1.1.37), no gene assigned.
- 2 H+ + O2 + Coproporphyrinogen III => 2 CO2 + 2 H2O + Protoporphyrinogen IX in the cytosol. coproporphyrinogen oxidase (O2 required) (EC 1.3.3.3), no gene assigned.
- 1.5 O2 + Protoporphyrinogen IX => 3 H2O + Protoporphyrin in the cytosol. protoporphyrinogen oxidase (aerobic) (EC 1.3.3.4), no gene assigned.
- Fe2+ + Protoporphyrin => 2 H+ + Protoheme in the cytosol. Ferrochelatase (EC 4.99.1.1), no gene assigned.
- 2 S-Adenosyl-L-methionine + Coproporphyrinogen III => 2 CO2 + 2 5'-Deoxyadenosine + 2 L-Methionine + Protoporphyrinogen IX in the cytosol. Oxygen Independent coproporphyrinogen-III oxidase (EC 1.3.98.3, 1.3.99.22), no gene assigned.
- O2 + H2O + Pyridoxamine 5'-phosphate => Ammonium + Hydrogen peroxide + Pyridoxal 5'-phosphate in the cytosol. pyridoxamine 5'-phosphate oxidase (EC 1.4.3.5), no gene assigned.
- H+ + 3-Octaprenyl-4-hydroxybenzoate => CO2 + 2-Octaprenylphenol in the cytosol. Octaprenyl-hydroxybenzoate decarboxylase (EC 4.1.1.98), no gene assigned.
- ATP + NAD+ => ADP + H+ + NADP+ in the cytosol. NAD kinase (EC 2.7.1.23), no gene assigned.
- 4 ATP + 4 H2O + Adenosyl cobyrinate diamide + 4 L-Glutamine => 4 ADP + 4 H+ + 4 Phosphate + 4 L-Glutamate + Adenosyl cobyrinate hexaamide, Adenosylcobyric acid in the cytosol. adenosylcobyric acid synthase (glutamine-hydrolysing) (EC 6.3.5.10), no gene assigned.
- H2O + GTP => H+ + Formate + 2-Amino-4-hydroxy-6-(erythro-1,2,3-trihydroxypropyl)dihydropteridine triphosphate in the cytosol. GTP cyclohydrolase I (EC 3.5.4.16), no gene assigned.
- H2O + 2-Amino-4-hydroxy-6-(erythro-1,2,3-trihydroxypropyl)dihydropteridine triphosphate => H+ + Diphosphate + Dihydroneopterin monophosphate in the cytosol. Dihydroneopterin triphosphate pyrophosphatase (EC 3.6.1.67), no gene assigned.
- H2O + Dihydroneopterin monophosphate => Phosphate + Dihydroneopterin in the cytosol. Dihydroneopterin monophosphate dephosphorylase (EC 3.6.1, 3.6.1.-), no gene assigned.

Subsystem: Cofactor and Prosthetic Group Biosynthesis